Fatty acid biosynthesis in Fluviicola taffensis (strain DSM 16823 / RW262 / RW262)
Subsystem of Path2Models BMID000000141601, a genome-scale metabolic model of Fluviicola taffensis (strain DSM 16823 / RW262 / RW262). It holds 44 reactions and 20 genes.
The model assigns no subsystems; reactions are grouped by the KEGG pathway of their KEGG reaction, so a group may be only a fragment of its pathway. Arrows are two-way because the pipeline did not curate directions.

reaction | equation | compartment | EC | gene rule | PMID
MNXR1835_i: Hexadecanoyl-[acyl-carrier protein]:malonyl-CoA C-acyltransferase(decarboxylating, oxoacyl- and enoyl-reducing) | H(+) + NADH(2-) + trans-Hexadec-2-enoyl-[acp] ⇌ NAD(+) + palmitoyl-[acyl-carrier protein] | intracellular | 1.3.1.9, 2.3.1.86 | Fluta_0387 or Fluta_0027 | -
MNXR36453_i: R07762 | CO(2) + 3-Oxostearoyl-[acp] + holo-[acyl-carrier protein] ⇌ carboxyacetyl-[acyl-carrier protein] + palmitoyl-[acyl-carrier protein] | intracellular | 2.3.1.179, 2.3.1.199, 2.3.1.41 | Fluta_1899 or Fluta_2075 or Fluta_1432 or Fluta_1437 | -
MNXR1836_i: Hexadecanoyl-[acyl-carrier protein:malonyl-CoA C-acyltransferase(decarboxylating, oxoacyl- and enoyl-reducing and thioester-hydrolysing) | H(+) + trans-Hexadec-2-enoyl-[acp] + NADPH ⇌ NADP(+) + palmitoyl-[acyl-carrier protein] | intracellular | 1.3.1.10, 2.3.1.85 | Fluta_0027 or Fluta_0387 | -
MNXR192_i: R07763 | H(+) + 3-Oxostearoyl-[acp] + NADPH ⇌ 3-Hydroxyoctadecanoyl-[acp] + NADP(+) | intracellular | 1.1.1.100 | Fluta_1431 or Fluta_2020 or Fluta_3559 | -
MNXR148_i: R07764 | H2O + (2E)-Octadecenoyl-[acp] ⇌ 3-Hydroxyoctadecanoyl-[acp] | intracellular | 4.2.1.134 | Fluta_1444 | -
MNXR190_i: (3R)-3-Hydroxypalmitoyl-[acyl-carrier-protein]:NADP+ oxidoreductase | H(+) + 3-oxopalmitoyl-[acyl-carrier protein] + NADPH ⇌ (3R)-3-Hydroxypalmitoyl-[acyl-carrier protein] + NADP(+) | intracellular | 1.1.1.100, 2.3.1.85, 2.3.1.86 | Fluta_1431 or Fluta_2020 or Fluta_3559 | -
MNXR146_i: (3R)-3-Hydroxypalmitoyl-[acyl-carrier-protein] hydro-lyase | H2O + trans-Hexadec-2-enoyl-[acp] ⇌ (3R)-3-Hydroxypalmitoyl-[acyl-carrier protein] | intracellular | 2.3.1.85, 2.3.1.86, 4.2.1.59, 4.2.1.61 | Fluta_0268 or Fluta_1444 | -
MNXR188_i: (3R)-3-Hydroxytetradecanoyl-[acyl-carrier-protein]:NADP+ oxidoreductase | H(+) + 3-Oxotetradecanoyl-[acp] + NADPH ⇌ (3R)-3-Hydroxytetradecanoyl-[acyl-carrier protein] + NADP(+) | intracellular | 1.1.1.100, 2.3.1.85, 2.3.1.86 | Fluta_1431 or Fluta_2020 or Fluta_3559 | -
MNXR144_i: (3R)-3-Hydroxypalmitoyl-[acyl-carrier-protein] hydro-lyase | H2O + trans-Tetradec-2-enoyl-[acp] ⇌ (3R)-3-Hydroxytetradecanoyl-[acyl-carrier protein] | intracellular | 2.3.1.85, 2.3.1.86, 4.2.1.59, 4.2.1.61 | Fluta_0268 or Fluta_1444 | -
MNXR186_i: (3R)-3-Hydroxydodecanoyl-[acyl-carrier-protein]:NADP+ oxidoreductase | H(+) + 3-Oxododecanoyl-[acp] + NADPH ⇌ (R)-3-Hydroxydodecanoyl-[acp] + NADP(+) | intracellular | 1.1.1.100, 2.3.1.85, 2.3.1.86 | Fluta_1431 or Fluta_2020 or Fluta_3559 | -
MNXR142_i: (3R)-3-Hydroxybutanoyl-[acyl-carrier-protein] hydro-lyase | H2O + trans-Dodec-2-enoyl-[acp] ⇌ (R)-3-Hydroxydodecanoyl-[acp] | intracellular | 2.3.1.85, 2.3.1.86, 4.2.1.58, 4.2.1.59, 4.2.1.60, 4.2.1.61 | Fluta_0268 or Fluta_1444 | -
MNXR185_i: (3R)-3-Hydroxydecanoyl-[acyl-carrier-protein]:NADP+ oxidoreductase | H(+) + 3-Oxodecanoyl-[acp] + NADPH ⇌ (3R)-3-Hydroxydecanoyl-[acyl-carrier protein] + NADP(+) | intracellular | 1.1.1.100, 2.3.1.85, 2.3.1.86 | Fluta_1431 or Fluta_2020 or Fluta_3559 | -
MNXR141_i: (3R)-3-Hydroxybutanoyl-[acyl-carrier-protein] hydro-lyase | H2O + trans-Dec-2-enoyl-[acp] ⇌ (3R)-3-Hydroxydecanoyl-[acyl-carrier protein] | intracellular | 2.3.1.85, 2.3.1.86, 4.2.1.58, 4.2.1.59, 4.2.1.60, 4.2.1.61 | Fluta_0268 or Fluta_1444 | -
MNXR196_i: (3R)-3-Hydroxyoctanoyl-[acyl-carrier-protein]:NADP+ oxidoreductase | H(+) + 3-Oxooctanoyl-[acp] + NADPH ⇌ (3R)-3-Hydroxyoctanoyl-[acyl-carrier protein] + NADP(+) | intracellular | 1.1.1.100, 2.3.1.85, 2.3.1.86 | Fluta_1431 or Fluta_2020 or Fluta_3559 | -
MNXR152_i: (3R)-3-Hydroxybutanoyl-[acyl-carrier-protein] hydro-lyase | H2O + trans-Oct-2-enoyl-[acp] ⇌ (3R)-3-Hydroxyoctanoyl-[acyl-carrier protein] | intracellular | 2.3.1.85, 2.3.1.86, 4.2.1.58, 4.2.1.59, 4.2.1.61 | Fluta_0268 or Fluta_1444 | -
MNXR195_i: (3R)-3-Hydroxyhexanoyl-[acyl-carrier-protein]:NADP+ oxidoreductase | H(+) + 3-Oxohexanoyl-[acp] + NADPH ⇌ (R)-3-Hydroxyhexanoyl-[acp] + NADP(+) | intracellular | 1.1.1.100, 2.3.1.85, 2.3.1.86 | Fluta_1431 or Fluta_2020 or Fluta_3559 | -
MNXR151_i: (3R)-3-Hydroxybutanoyl-[acyl-carrier-protein] hydro-lyase | H2O + trans-Hex-2-enoyl-[acp] ⇌ (R)-3-Hydroxyhexanoyl-[acp] | intracellular | 2.3.1.85, 2.3.1.86, 4.2.1.58, 4.2.1.59 | Fluta_0268 or Fluta_1444 | -
MNXR15709_i: (3R)-3-Hydroxybutanoyl-[acyl-carrier protein]:NADP+ oxidoreductase | H(+) + acetoacetyl-[acyl-carrier protein] + NADPH ⇌ NADP(+) + (3R)-3-Hydroxybutanoyl-[acyl-carrier protein] | intracellular | 1.1.1.100, 2.3.1.85, 2.3.1.86 | Fluta_1431 or Fluta_2020 or Fluta_3559 | -
MNXR7646_i: (3R)-3-Hydroxybutanoyl-[acyl-carrier-protein] hydro-lyase | H2O + But-2-enoyl-[acyl-carrier protein] ⇌ (3R)-3-Hydroxybutanoyl-[acyl-carrier protein] | intracellular | 4.2.1.58, 4.2.1.59 | Fluta_0268 or Fluta_1444 | -
MNXR1832_i: Tetradecanoyl-[acyl-carrier protein]:malonyl-CoA C-acyltransferase(decarboxylating, oxoacyl- and enoyl-reducing and thioester-hydrolysing) | H(+) + trans-Tetradec-2-enoyl-[acp] + NADPH ⇌ NADP(+) + myristoyl-[acyl-carrier protein] | intracellular | 1.3.1.10, 2.3.1.85 | Fluta_0027 or Fluta_0387 | -
MNXR1831_i: Tetradecanoyl-[acyl-carrier protein]:malonyl-CoA C-acyltransferase(decarboxylating, oxoacyl- and enoyl-reducing) | H(+) + NADH(2-) + trans-Tetradec-2-enoyl-[acp] ⇌ myristoyl-[acyl-carrier protein] + NAD(+) | intracellular | 1.3.1.9, 2.3.1.86 | Fluta_0387 or Fluta_0027 | -
MNXR36129_i: Tetradecanoyl-[acyl-carrier protein]:malonyl-[acyl-carrier-protein] C-acyltransferase (decarboxylating) | CO(2) + 3-oxopalmitoyl-[acyl-carrier protein] + holo-[acyl-carrier protein] ⇌ carboxyacetyl-[acyl-carrier protein] + myristoyl-[acyl-carrier protein] | intracellular | 2.3.1.179, 2.3.1.180, 2.3.1.41, 2.3.1.85, 2.3.1.86 | Fluta_1899 or Fluta_2075 or Fluta_1432 or Fluta_1437 | -
MNXR36022_i: Acyl-[acyl-carrier-protein]:malonyl-[acyl-carrier-protein] C-acyltransferase (decarboxylating) | acetyl-[acyl-carrier protein] + carboxyacetyl-[acyl-carrier protein] ⇌ acetoacetyl-[acyl-carrier protein] + CO(2) + holo-[acyl-carrier protein] | intracellular | 2.3.1.179, 2.3.1.180, 2.3.1.41, 2.3.1.85, 2.3.1.86 | Fluta_0788 or Fluta_1251 or Fluta_1447 or Fluta_1432 or Fluta_1437 or Fluta_1899 or Fluta_2075 | -
MNXR35617_i: acetyl-CoA:[acyl-carrier-protein] S-acetyltransferase | CoA + acetyl-[acyl-carrier protein] ⇌ acetyl-CoA(4-) + holo-[acyl-carrier protein] | intracellular | 2.3.1.179, 2.3.1.180, 2.3.1.38, 2.3.1.41, 2.3.1.85, 2.3.1.86 | Fluta_0788 or Fluta_1251 or Fluta_1447 | -
MNXR54913_i: dodecanoyl-[acyl-carrier-protein]:malonyl-[acyl-carrier-protein] C-acyltransferase (decarboxylating) | CO(2) + 3-Oxotetradecanoyl-[acp] + holo-[acyl-carrier protein] ⇌ carboxyacetyl-[acyl-carrier protein] + a dodecanoyl-[acp] | intracellular | 2.3.1.179, 2.3.1.180, 2.3.1.41, 2.3.1.85, 2.3.1.86 | Fluta_1899 or Fluta_2075 or Fluta_1432 or Fluta_1437 | -
MNXR55308_i: Dodecanoyl-[acyl-carrier protein]:malonyl-CoA C-acyltransferase(decarboxylating, oxoacyl- and enoyl-reducing) | H(+) + NADH(2-) + trans-Dodec-2-enoyl-[acp] ⇌ a dodecanoyl-[acp] + NAD(+) | intracellular | 1.3.1.9, 2.3.1.86 | Fluta_0387 or Fluta_0027 | -
MNXR55309_i: Dodecanoyl-[acyl-carrier protein]: malonyl-CoA C-acyltransferase(decarboxylating, oxoacyl- and enoyl-reducing and thioester-hydrolysing) | H(+) + trans-Dodec-2-enoyl-[acp] + NADPH ⇌ NADP(+) + a dodecanoyl-[acp] | intracellular | 1.3.1.10, 2.3.1.85 | Fluta_0027 or Fluta_0387 | -
MNXR36855_i: Dodecanoyl-[acyl-carrier-protein] hydrolase | H2O + a dodecanoyl-[acp] ⇌ H(+) + laurate + holo-[acyl-carrier protein] | intracellular | 3.1.2.14, 3.1.2.21 | - | -
MNXR36128_i: Decanoyl-[acyl-carrier protein]:malonyl-[acyl-carrier-protein] C-acyltransferase (decarboxylating) | CO(2) + 3-Oxododecanoyl-[acp] + holo-[acyl-carrier protein] ⇌ decanoyl-[acyl-carrier protein] + carboxyacetyl-[acyl-carrier protein] | intracellular | 2.3.1.179, 2.3.1.180, 2.3.1.41, 2.3.1.85, 2.3.1.86 | Fluta_1899 or Fluta_2075 or Fluta_1432 or Fluta_1437 | -
MNXR1825_i: Decanoyl-[acyl-carrier protein]:malonyl-CoA C-acyltransferase(decarboxylating, oxoacyl- and enoyl-reducing) | H(+) + NADH(2-) + trans-Dec-2-enoyl-[acp] ⇌ decanoyl-[acyl-carrier protein] + NAD(+) | intracellular | 1.3.1.9, 2.3.1.86 | Fluta_0387 or Fluta_0027 | -
MNXR1826_i: Decanoyl-[acyl-carrier protein]:malonyl-CoA C-acyltransferase(decarboxylating, oxoacyl- and enoyl-reducing and thioester-hydrolysing) | H(+) + trans-Dec-2-enoyl-[acp] + NADPH ⇌ decanoyl-[acyl-carrier protein] + NADP(+) | intracellular | 1.3.1.10, 2.3.1.85 | Fluta_0027 or Fluta_0387 | -
MNXR1848_i: Octanoyl-[acyl-carrier protein]:malonyl-CoA C-acyltransferase(decarboxylating, oxoacyl- and enoyl-reducing and thioester-hydrolysing) | H(+) + trans-Oct-2-enoyl-[acp] + NADPH ⇌ NADP(+) + octanoyl-[acyl-carrier protein] | intracellular | 1.3.1.10, 2.3.1.85 | Fluta_0027 or Fluta_0387 | -
MNXR1846_i: Hexanoyl-[acyl-carrier protein]:oxoacyl- and enoyl-reducing and thioester-hydrolysing) | H(+) + trans-Hex-2-enoyl-[acp] + NADPH ⇌ Hexanoyl-[acp] + NADP(+) | intracellular | 1.3.1.10, 2.3.1.85 | Fluta_0027 or Fluta_0387 | -
MNXR1845_i: Hexanoyl-[acyl-carrier protein]:malonyl-CoA C-acyltransferase(decarboxylating, oxoacyl- and enoyl-reducing) | H(+) + NADH(2-) + trans-Hex-2-enoyl-[acp] ⇌ Hexanoyl-[acp] + NAD(+) | intracellular | 1.3.1.9, 2.3.1.86 | Fluta_0387 or Fluta_0027 | -
MNXR36126_i: hexanoyl-[acyl-carrier protein]:malonyl-[acyl-carrier-protein] C-acyltransferase (decarboxylating) | CO(2) + 3-Oxooctanoyl-[acp] + holo-[acyl-carrier protein] ⇌ carboxyacetyl-[acyl-carrier protein] + Hexanoyl-[acp] | intracellular | 2.3.1.179, 2.3.1.180, 2.3.1.41, 2.3.1.85, 2.3.1.86 | Fluta_1899 or Fluta_2075 or Fluta_1432 or Fluta_1437 | -
MNXR36127_i: Octanoyl-[acyl-carrier protein]:malonyl-[acyl-carrier-protein] C-acyltransferase (decarboxylating) | CO(2) + 3-Oxodecanoyl-[acp] + holo-[acyl-carrier protein] ⇌ carboxyacetyl-[acyl-carrier protein] + octanoyl-[acyl-carrier protein] | intracellular | 2.3.1.179, 2.3.1.180, 2.3.1.41, 2.3.1.85, 2.3.1.86 | Fluta_1899 or Fluta_2075 or Fluta_1432 or Fluta_1437 | -
MNXR36125_i: butyryl-[acyl-carrier protein]:malonyl-[acyl-carrier-protein] C-acyltransferase (decarboxylating) | CO(2) + 3-Oxohexanoyl-[acp] + holo-[acyl-carrier protein] ⇌ carboxyacetyl-[acyl-carrier protein] + Butyryl-[acp] | intracellular | 2.3.1.179, 2.3.1.180, 2.3.1.41, 2.3.1.85, 2.3.1.86 | Fluta_1899 or Fluta_2075 or Fluta_1432 or Fluta_1437 | -
MNXR1843_i: Butyryl-[acyl-carrier protein]:malonyl-CoA C-acyltransferase(decarboxylating, oxoacyl- and enoyl-reducing) | H(+) + NADH(2-) + But-2-enoyl-[acyl-carrier protein] ⇌ Butyryl-[acp] + NAD(+) | intracellular | 1.3.1.9, 2.3.1.86 | Fluta_0387 or Fluta_0027 | -
MNXR1844_i: Butyryl-[acyl-carrier protein]:malonyl-CoA C-acyltransferase(decarboxylating, oxoacyl- and enoyl-reducing and thioester-hydrolysing) | H(+) + But-2-enoyl-[acyl-carrier protein] + NADPH ⇌ Butyryl-[acp] + NADP(+) | intracellular | 1.3.1.10 | Fluta_0027 or Fluta_0387 | -
MNXR1847_i: Octanoyl-[acyl-carrier protein]:malonyl-CoA C-acyltransferase(decarboxylating, oxoacyl- and enoyl-reducing) | H(+) + NADH(2-) + trans-Oct-2-enoyl-[acp] ⇌ NAD(+) + octanoyl-[acyl-carrier protein] | intracellular | 1.3.1.9, 2.3.1.86 | Fluta_0387 or Fluta_0027 | -
MNXR1839_i: R07765 | H(+) + NADH(2-) + (2E)-Octadecenoyl-[acp] ⇌ Octadecanoyl-[acyl-carrier protein] + NAD(+) | intracellular | 1.3.1.93 | Fluta_0027 or Fluta_0387 | -
MNXR35619_i: Malonyl-CoA:[acyl-carrier-protein] S-malonyltransferase | CoA + carboxyacetyl-[acyl-carrier protein] ⇌ malonyl-CoA(5-) + holo-[acyl-carrier protein] | intracellular | 2.3.1.0, 2.3.1.39, 2.3.1.85, 2.3.1.86 | Fluta_0838 | -
MNXR358_i: Acetyl-CoA:carbon-dioxide ligase (ADP-forming) | H(+) + malonyl-CoA(5-) + ADP + phosphate ⇌ acetyl-CoA(4-) + ATP + bicarbonate | intracellular | 6.4.1.2 | Fluta_0608 or Fluta_1252 or Fluta_1253 or Fluta_2371 | -
MNXR2003_i: Palmitate:CoA ligase (AMP-forming) | diphosphate(3-) + AMP + palmitoyl-CoA ⇌ palmitate + CoA + ATP | intracellular | 6.2.1.12, 6.2.1.3 | Fluta_0664 | -